NT5019 (franciscozorrilla/melanie_screen_GEMs): Threonine and Lysine Metabolism
Organism: an organism or community that the file does not name
12 reactions and 10 genes.
The model file names no subsystems; reactions are grouped by the subsystem or pathway that their identifiers have in BiGG, VMH, KEGG or MetaCyc, so a group may be only a fragment of its pathway.

1. Aspartate kinase, EC 2.7.2.4
   L-Aspartate + ATP <-> 4-Phospho-L-aspartate + ADP  (cytosol)
   Genes: NZ_CP085932_1_1587 or NZ_CP085932_1_1838

2. Aspartate-semialdehyde dehydrogenase, EC 1.2.1.11
   L-Aspartate 4-semialdehyde + NADP+ + Phosphate <-> 4-Phospho-L-aspartate + H+ + NADPH  (cytosol)
   Genes: NZ_CP085932_1_1088

3. L-allo-threonine dehydrogenase, EC 1.1.1.381
   L-Allo-threonine + NADP+ <-> L-2-Amino-3-oxobutanoate + H+ + NADPH  (cytosol)
   Genes: NZ_CP085932_1_1341

4. Homoserine dehydrogenase (NADPH), EC 1.1.1.3
   L-Homoserine + NADP+ <-> L-Aspartate 4-semialdehyde + H+ + NADPH  (cytosol)
   Genes: NZ_CP085932_1_1587

5. Dihydrodipicolinate synthase
   L-Aspartate 4-semialdehyde + Pyruvate -> 2,3-Dihydrodipicolinate + H+ + 2 H2O  (cytosol)
   Genes: NZ_CP085932_1_2101

6. Homoserine kinase, EC 2.7.1.39
   ATP + L-Homoserine -> ADP + H+ + O-Phospho-L-homoserine  (cytosol)

7. Threonine synthase, EC 4.2.3.1
   H2O + O-Phospho-L-homoserine -> Phosphate + L-Threonine  (cytosol)
   Genes: NZ_CP085932_1_1585

8. Succinyl-diaminopimelate desuccinylase, EC 3.5.1.18
   H2O + N-Succinyl-LL-2,6-diaminoheptanedioate -> LL-2,6-Diaminoheptanedioate + Succinate  (cytosol)

9. Diaminopimelate epimerase, EC 5.1.1.7
   LL-2,6-Diaminoheptanedioate <-> Meso-2,6-Diaminoheptanedioate  (cytosol)
   Genes: NZ_CP085932_1_981

10. Diaminopimelate decarboxylase, EC 4.1.1.20
   Meso-2,6-Diaminoheptanedioate + H+ -> CO2 + L-Lysine  (cytosol)
   Genes: NZ_CP085932_1_1837

11. Succinyldiaminopimelate transaminase, EC 2.6.1.17
   2-Oxoglutarate + N-Succinyl-LL-2,6-diaminoheptanedioate <-> L-Glutamate + N-Succinyl-2-L-amino-6-oxoheptanedioate  (cytosol)
   Genes: NZ_CP085932_1_1415 or NZ_CP085932_1_154

12. Tetrahydrodipicolinate succinylase, EC 2.3.1.117
   H2O + Succinyl-CoA + 2,3,4,5-Tetrahydrodipicolinate -> CoA + N-Succinyl-2-L-amino-6-oxoheptanedioate  (cytosol)